Caulobacter_crescentus_CB15_SEED_model (yw595/SEED): Sucrose Metabolism
Organism: Caulobacter vibrioides CB15
3 reactions and 2 genes.

- UTP + Glucose-1-phosphate <-> PPi + UDP-glucose in the cytosol. UTP:alpha-D-glucose-1-phosphate uridylyltransferase (EC 2.7.7.9), encoded by peg.3611.
- ATP + beta-D-Glucose <-> ADP + beta-D-Glucose 6-phosphate in the cytosol. ATP:D-glucose 6-phosphotransferase (EC 2.7.1.1), encoded by peg.2039.
- ATP + D-Glucose <-> ADP + D-glucose-6-phosphate in the cytosol. ATP:D-glucose 6-phosphotransferase (EC 2.7.1.2), encoded by peg.2039.